GCF_964239495.1 (pascalaldo/bigg_models_data): Glycerophospholipid metabolism
Organism: an organism or community that the file does not name
11 reactions and 9 genes.
The model file names no subsystems; reactions are grouped by the subsystem or pathway that their identifiers have in BiGG, VMH, KEGG or MetaCyc, so a group may be only a fragment of its pathway.

- 2 Phosphatidylglycerol (dihexadecanoyl, n-C16:0) <=> Cardiolipin (tetrahexadecanoyl, n-C16:0) + Glycerol in the cytosol. Cardiolipin synthase (n-C16:0), encoded by CLOINNGCF_964239495_16435.
- CDP-1,2-dihexadecanoylglycerol + Phosphatidylglycerol (dihexadecanoyl, n-C16:0) <=> Cardiolipin (tetrahexadecanoyl, n-C16:0) + CMP + H+ in the cytosol. CLS, no gene assigned.
- 1,2-Diacyl-sn-glycerol (dihexadecanoyl, n-C16:0) + ATP => ADP + H+ + 1,2-dihexadecanoyl-sn-glycerol 3-phosphate in the cytosol. Diacylglycerol kinase (n-C16:0) (EC 2.7.1.107), encoded by CLOINNGCF_964239495_01800.
- CTP + H+ + 1,2-dihexadecanoyl-sn-glycerol 3-phosphate => CDP-1,2-dihexadecanoylglycerol + Diphosphate in the cytosol. CDP-diacylglycerol synthetase (n-C16:0) (EC 2.7.7.41), encoded by CLOINNGCF_964239495_01035 or CLOINNGCF_964239495_16750.
- CDP-1,2-dihexadecanoylglycerol + Glycerol 3-phosphate => CMP + H+ + Phosphatidylglycerophosphate (dihexadecanoyl, n-C16:0) in the cytosol. Phosphatidylglycerol synthase (n-C16:0) (EC 2.7.8.5), encoded by CLOINNGCF_964239495_07090.
- Dihydroxyacetone phosphate + H+ + NADH <=> Glycerol 3-phosphate + NAD+ in the cytosol. Glycerol 3 phosphate dehydrogenase  NAD (EC 1.1.1.8, 1.1.1.94), encoded by CLOINNGCF_964239495_01655 or CLOINNGCF_964239495_05450 or CLOINNGCF_964239495_17845.
- H2O + Phosphatidylglycerophosphate (dihexadecanoyl, n-C16:0) => Phosphatidylglycerol (dihexadecanoyl, n-C16:0) + Phosphate in the periplasm. Phosphatidylglycerol phosphate phosphatase (periplasm, n-C16:0) (EC 3.1.3.27), no gene assigned.
- 2 Phosphatidylglycerol (dihexadecanoyl, n-C16:0) <=> Cardiolipin (tetrahexadecanoyl, n-C16:0) + Glycerol in the periplasm. Cardiolipin synthase (periplasmic, n-C16:0), no gene assigned.
- Cardiolipin (tetrahexadecanoyl, n-C16:0) + H2O => H+ + 1,2-dihexadecanoyl-sn-glycerol 3-phosphate + Phosphatidylglycerol (dihexadecanoyl, n-C16:0) in the periplasm. Cardiolipin hydrolase (periplasm, n-C16:0), no gene assigned.
- H2O + 1,2-dihexadecanoyl-sn-glycerol 3-phosphate => 1,2-Diacyl-sn-glycerol (dihexadecanoyl, n-C16:0) + Phosphate in the periplasm. Phosphatidate phosphatase (periplasmic, n-C16:0) (EC 3.1.3.4), no gene assigned.
- 5 H+ + 3 NADH + Sulfite => 3 H2O + Hydrogen sulfide + 3 NAD+ in the cytosol. Sulfite reductase, encoded by CLOINNGCF_964239495_07800.